One subsystem of MAG9 (Sahak212/metabolic_models), a genome-scale metabolic model of an organism or community that the file does not name: 3 reactions and 2 genes.

1. L-phenylalanine ammonia-lyase (trans-cinnamate-forming), EC 4.3.1.23, 4.3.1.25
   L-Phenylalanine -> NH3 + (E)-Cinnamate  (cytosol)
   Genes: contig_156_pilon_pilon_11925_13421
   KEGG R00697; MetaNetX MNXR106649

2. L-tyrosine ammonia-lyase (trans-p-hydroxycinnamate-forming), EC 4.3.1.23, 4.3.1.25
   L-Tyrosine -> NH3 + 4-Coumarate  (cytosol)
   Genes: contig_156_pilon_pilon_11925_13421
   KEGG R00737; MetaNetX MNXR106661

3. Ferulate:CoA ligase (AMP-forming), EC 6.2.1.34
   ATP + CoA + Ferulate -> PPi + H+ + AMP + Feruloyl-CoA  (cytosol)
   Genes: contig_201_pilon_pilon_773530_772019
   KEGG R02194; MetaNetX MNXR99582

Genes: contig_156_pilon_pilon_11925_13421, contig_201_pilon_pilon_773530_772019

Subsystem: coumarins biosynthesis (engineered)